AGORA2 Staphylococcus aureus A9765: Butanoate metabolism
Organism: Staphylococcus aureus A9765
5 reactions and 5 genes.

1. acetolactate decarboxylase (ACLDC), EC 4.1.1.5
   (S)-2-Acetolactate + H+ → (R)-Acetoin + CO2  (cytosol)
   Genes: SAPG_RS12080 or SAPG_RS17460

2. acetoin dehydrogenase complex (ACTNDH), EC 2.3.1.190
   (R)-Acetoin + CoA + NAD+ ⇌ Acetaldehyde + Acetyl-CoA + H+ + NADH  (cytosol)

3. R R butanediol dehydrogenase (BTDD_RR), EC 1.1.1.4
   R R 2 3 Butanediol + NAD+ ⇌ (R)-Acetoin + H+ + NADH  (cytosol)
   Genes: SAPG_RS13775

4. acyl-CoA dehydrogenase (butanoyl-CoA) (ACOAD1), EC 1.3.8.1
   crotonoyl-CoA(4-) + H+ + NADH ⇌ Butanoyl-CoA + NAD+  (cytosol)
   Genes: SAPG_RS10990 or SAPG_RS09385

5. acyl-CoA dehydrogenase (hexanoyl-CoA) (ACOAD2), EC 1.3.8.1
   H+ + trans-Hex-2-enoyl-CoA + NADH ⇌ Hexanoyl-CoA (n-C6:0CoA) + NAD+  (cytosol)
   Genes: SAPG_RS09385 or SAPG_RS10990

Genes: SAPG_RS12080, SAPG_RS17460, SAPG_RS10990, SAPG_RS09385, SAPG_RS13775